Reduced_model_CF_ZeLa_P8_Bio147 (LewisLabUCSD/iCHO3K): FRUCTOSE AND MANNOSE METABOLISM
Organism: an organism or community that the file does not name
19 reactions and 25 genes.

- atp c10h12n5o13p3 + l-fucose -> H+ + adp c10h12n5o10p2 + l-fucose 1-phosphate in the cytosol. Fucokinase (EC 2.7.1.52), encoded by Fcsk.
- H+ + gtp c10h12n5o14p3 + l-fucose 1-phosphate <-> diphosphate + gdp-l-fucose in the cytosol. fucose-1-phosphate guanylyltransferase (EC 2.7.7.30), encoded by Fpgt.
- atp c10h12n5o13p3 + d-mannose -> H+ + adp c10h12n5o10p2 + d-mannose 6-phosphate in the cytosol. hexokinase (D-mannose:ATP) (EC 2.7.1.1, 2.7.1.7), encoded by Gck or Hk1 or Hk2 or Hk3 or Hkdc1.
- d-mannose 6-phosphate <-> d-fructose 6-phosphate in the cytosol. mannose-6-phosphate isomerase (EC 5.3.1.8), encoded by Mpi.
- Uridine 5'-triphosphate + d-fructose 6-phosphate -> H+ + d-fructose 1,6-bisphosphate + udp c9h11n2o12p2 in the cytosol. phosphofructokinase (UTP-dependent), encoded by Pfkp or Pfkl or Pfkm or (Pfkp and Pfkl) or (Pfkp and Pfkm) or (Pfkm and Pfkl).
- atp c10h12n5o13p3 + d-fructose 6-phosphate -> H+ + adp c10h12n5o10p2 + d fructose 2 6 bisphosphate c6h10o12p2 in the cytosol. 6-phosphofructo-2-kinase (EC 2.7.1.105), encoded by Pfkfb1 or Pfkfb3 or Pfkfb4 or Pfkfb2.
- h2o + d fructose 2 6 bisphosphate c6h10o12p2 -> phosphate + d-fructose 6-phosphate in the cytosol. Fructose-2,6-bisphosphate 2-phosphatase (EC 3.1.3.46), encoded by Pfkfb1 or Pfkfb3 or Pfkfb4 or Pfkfb2 or Tigar.
- d-mannose 1-phosphate <-> d-mannose 6-phosphate in the cytosol. phosphomannomutase (EC 5.4.2.8), encoded by Pmm2 or Pmm1.
- H+ + gdp c10h12n5o11p2 + d-mannose 1-phosphate -> phosphate + gdp-d-mannose in the cytosol. mannose-1-phosphate guanylyltransferase (GDP) (EC 2.7.7.22), encoded by Gmppa or Gmppb.
- gdp-d-mannose -> h2o + gdp-4-dehydro-6-deoxy-d-mannose in the cytosol. GDP-D-mannose dehydratase (EC 4.2.1.47), encoded by Gmds.
- H+ + gtp c10h12n5o14p3 + d-mannose 1-phosphate -> diphosphate + gdp-d-mannose in the cytosol. GTP:alpha-D-mannose-1-phosphate guanylyltransferase Fructose and mannose metabolism EC:2.7.7.13, encoded by Gmppa or Gmppb.
- itp c10h11n4o14p3 + d-mannose -> H+ + idp c10h11n4o11p2 + d-mannose 6-phosphate in the cytosol. Glycolysis / Glyconeogenesis EC:2.7.1.1, encoded by Hk1 or Hk2 or Hk3.
- datp c10h12n5o12p3 + d-mannose -> H+ + dadp c10h12n5o9p2 + d-mannose 6-phosphate in the cytosol. Glycolysis / Glyconeogenesis EC:2.7.1.1, encoded by Hk1 or Hk2 or Hk3.
- H+ + NADPH + d-glucose -> NADP+ + Sorbitol in the cytosol. D-sorbitol reductase (EC 1.1.1.19, 1.1.1.2, 1.1.1.21), encoded by Akr1a1 or Akr1b1.
- NAD+ + Sorbitol -> H+ + NADH + d-fructose in the cytosol. D-sorbitol dehydrogenase (D-fructose producing) (EC 1.1.1.14, 1.1.1.15), encoded by Sord.
- atp c10h12n5o13p3 + d-fructose -> H+ + adp c10h12n5o10p2 + d-fructose 6-phosphate in the cytosol. hexokinase (D-fructose:ATP) (EC 2.7.1.1, 2.7.1.4), encoded by Gck or Hk1 or Hk2 or Hk3 or Hkdc1.
- itp c10h11n4o14p3 + d-fructose -> H+ + d-fructose 6-phosphate + idp c10h11n4o11p2 in the cytosol. Glycolysis / Glyconeogenesis EC:2.7.1.1, encoded by Hk1 or Hk2 or Hk3.
- datp c10h12n5o12p3 + d-fructose -> H+ + d-fructose 6-phosphate + dadp c10h12n5o9p2 in the cytosol. Glycolysis / Glyconeogenesis EC:2.7.1.1, encoded by Hk1 or Hk2 or Hk3.
- atp c10h12n5o13p3 + d-glyceraldehyde -> H+ + adp c10h12n5o10p2 + glyceraldehyde 3-phosphate in the cytosol. triokinase (EC 2.7.1.28), encoded by Tkfc.

Genes: Pfkp, Pfkl, Pfkm, Fpgt, Pfkfb1, Pfkfb3, Pfkfb4, Pfkfb2, Tigar, Fcsk, Gmds, Gck, Hk1, Hk2, Hk3, Hkdc1, Gmppa, Gmppb, Mpi, Pmm2, Pmm1, Sord, Akr1a1, Akr1b1, Tkfc